One subsystem of AGORA 1.03 Collinsella aerofaciens ATCC 25986, a genome-scale metabolic model of Collinsella aerofaciens ATCC 25986: 28 reactions and 25 genes.

1. 6-phospho-beta-glucosidase, EC 3.2.1.86
   Water + Salicin 6-phosphate → 2-(Hydroxymethyl)phenol + D-Glucose 6-phosphate  (cytosol)
   Genes: 411903.6.peg.2073 or 411903.6.peg.320

2. alpha-D-Glucose 6-phosphate ketol-isomerase, EC 5.1.3.15, 5.3.1.9
   D-Glucose 6-phosphate ⇌ beta-D-glucose 6-phosphate  (cytosol)
   Genes: 411903.6.peg.396

3. beta-D-Glucose 6-phosphate ketol-isomerase, EC 5.3.1.9
   beta-D-glucose 6-phosphate ⇌ D-Fructose 6-phosphate  (cytosol)
   Genes: 411903.6.peg.396

4. Phosphofructokinase, EC 2.7.1.11
   ATP + D-Fructose 6-phosphate → ADP + D-Fructose 1,6-bisphosphate + proton  (cytosol)
   Genes: 411903.6.peg.832

5. Fructose-Bisphosphate Aldolase, EC 4.1.2.13
   D-Fructose 1,6-bisphosphate ⇌ Dihydroxyacetone phosphate + Glyceraldehyde 3-phosphate  (cytosol)
   Genes: 411903.6.peg.438

6. Triose-Phosphate Isomerase, EC 5.3.1.1
   Dihydroxyacetone phosphate ⇌ Glyceraldehyde 3-phosphate  (cytosol)
   Genes: 411903.6.peg.1943

7. Glyceraldehyde-3-Phosphate Dehydrogenase, EC 1.2.1.12, 1.2.1.59
   Glyceraldehyde 3-phosphate + Nicotinamide adenine dinucleotide + hydrogenphosphate ⇌ 3-Phospho-D-glyceroyl phosphate + proton + Nicotinamide adenine dinucleotide - reduced  (cytosol)
   Genes: 411903.6.peg.1945

8. Phosphoglycerate Kinase, EC 2.7.2.3
   3-Phospho-D-glycerate + ATP ⇌ 3-Phospho-D-glyceroyl phosphate + ADP  (cytosol)
   Genes: 411903.6.peg.1944

9. Fructose-Bisphosphatase, EC 3.1.3.11
   D-Fructose 1,6-bisphosphate + Water → D-Fructose 6-phosphate + hydrogenphosphate  (cytosol)
   Genes: 411903.6.peg.1292

10. Glucose-6-Phosphate Isomerase, EC 5.3.1.9
   D-Glucose 6-phosphate ⇌ D-Fructose 6-phosphate  (cytosol)
   Genes: 411903.6.peg.396

11. Phosphoglucomutase, EC 5.4.2.2, 5.4.2.5, 5.4.2.8
   D-Glucose 1-phosphate ⇌ D-Glucose 6-phosphate  (cytosol)

12. Salicin 6 phosphate glucohydrolase
   Water + Salicin 6-phosphate → 2-(Hydroxymethyl)phenol + beta-D-glucose 6-phosphate  (cytosol)
   Genes: 411903.6.peg.2073 or 411903.6.peg.320

13. Arbutin 6-phosphate glucohydrolase, EC 3.2.1.86
   Arbutin 6-phosphate + Water → D-Glucose 6-phosphate + Hydroquinone  (cytosol)
   Genes: 411903.6.peg.2073 or 411903.6.peg.320

14. Arbutin 6-phosphate glucohydrolase
   Arbutin 6-phosphate + Water → beta-D-glucose 6-phosphate + Hydroquinone  (cytosol)
   Genes: 411903.6.peg.2073 or 411903.6.peg.320

15. alcohol dehydrogenase (ethanol), EC 1.1.1.1, 1.1.1.71
   ethanol + Nicotinamide adenine dinucleotide ⇌ acetaldehyde + proton + Nicotinamide adenine dinucleotide - reduced  (cytosol)
   Genes: (411903.6.peg.1924 and 411903.6.peg.489) or 411903.6.peg.643

16. Aldehyde Dehydrogenase (Acetaldehyde, NAD), EC 1.2.1.3, 1.2.1.5
   acetaldehyde + Water + Nicotinamide adenine dinucleotide → acetate + 2 proton + Nicotinamide adenine dinucleotide - reduced  (cytosol)
   Genes: 411903.6.peg.488

17. 6-phospho-beta-glucosidase
   6-Phospho-beta-D-glucosyl-(1,4)-D-glucose + Water → D-Glucose 6-phosphate + D-glucose  (cytosol)
   Genes: 411903.6.peg.2073 or 411903.6.peg.320

18. aldose 1-epimerase (glucose), reversible
   beta D-glucose ⇌ D-glucose  (cytosol)
   Genes: 411903.6.peg.768

19. Hexokinase (D-Glucose:ATP), EC 2.7.1.1, 2.7.1.2
   ATP + D-glucose → ADP + D-Glucose 6-phosphate + proton  (cytosol)
   Genes: 411903.6.peg.1763

20. Enolase, EC 4.2.1.11
   D-Glycerate 2-phosphate ⇌ Water + Phosphoenolpyruvate  (cytosol)
   Genes: 411903.6.peg.1739

21. Pyruvate Kinase, EC 2.7.1.40
   ADP + proton + Phosphoenolpyruvate → ATP + pyruvate  (cytosol)
   Genes: 411903.6.peg.1026

22. L-Lactate Dehydrogenase, EC 1.1.1.27
   (S)-lactate + Nicotinamide adenine dinucleotide ⇌ proton + Nicotinamide adenine dinucleotide - reduced + pyruvate  (cytosol)
   Genes: 411903.6.peg.1047 or 411903.6.peg.366

23. Pyruvate,phosphate dikinase., EC 2.7.9.1
   ATP + hydrogenphosphate + pyruvate → AMP + proton + Phosphoenolpyruvate + Diphosphate  (cytosol)
   Genes: 411903.6.peg.1905

24. fructose-1-phosphate kinase, EC 2.7.1.56
   ATP + D-Fructose 1-phosphate → ADP + D-Fructose 1,6-bisphosphate + proton  (cytosol)
   Genes: 411903.6.peg.2056

25. glucose-1-phosphate adenylyltransferase, EC 2.7.7.27
   ATP + D-Glucose 1-phosphate + proton → ADP alpha-D-glucoside(2-) + Diphosphate  (cytosol)
   Genes: 411903.6.peg.8 and 411903.6.peg.9

26. ATPD-glucose 6-phosphotransferase
   ATP + beta D-glucose → ADP + beta-D-glucose 6-phosphate + proton  (cytosol)
   Genes: 411903.6.peg.1763

27. Phosphofructokinase, EC 2.7.1.11, 2.7.1.144, 2.7.1.56
   ATP + D-Tagatose 6-phosphate → ADP + proton + D-Tagatose 1,6-biphosphate  (cytosol)
   Genes: (411903.6.peg.2056 and 411903.6.peg.791) or 411903.6.peg.832

28. Phosphoglycerate Mutase, EC 5.4.2.1, 5.4.2.11, 5.4.2.12
   D-Glycerate 2-phosphate ⇌ 3-Phospho-D-glycerate  (cytosol)
   Genes: 411903.6.peg.1942

Subsystem: Glycolysis/gluconeogenesis